KBase model GCF_000009905.1: beta-Alanine metabolism
Organism: Symbiobacterium thermophilum IAM 14863
3 reactions and 1 gene.
The model file names no subsystems; reactions are grouped by the subsystem or pathway that their identifiers have in BiGG, VMH, KEGG or MetaCyc, so a group may be only a fragment of its pathway.

reaction | equation | compartment | EC | gene rule | PMID
3-Hydroxypropionyl-CoA hydro-lyase | 3-Hydroxypropanoyl-CoA <-> H2O + Acrylyl-CoA | cytosol | 4.2.1.116, 4.2.1.17 | STH_RS01100 | -
L-aspartate 1-carboxy-lyase (beta-alanine-forming) | L-Aspartate + H+ -> CO2 + beta-Alanine | cytosol | 4.1.1.11, 4.1.1.15 | - | -
(R)-Pantoate:beta-alanine ligase (AMP-forming) | ATP + beta-Alanine + Pantoate -> PPi + AMP + 2 H+ + PAN | cytosol | 6.3.2.1 | - | -